A KEGG organism pathway
Organism: Dehalococcoides mccartyi DCMB5 (Prokaryotes > Bacteria > Chloroflexota > Dehalococcoides)
Projected from a reference pathway through KEGG orthologs, so not all of it need apply to this organism.

## Reactions
  Ammonia => L-Glutamine. ATP + L-Glutamate + Ammonia <=> ADP + Orthophosphate + L-Glutamine (R00253, EC 6.3.1.2). Catalysed by glutamine synthetase: glnA (dcmb_1008), dcmb_1392.
  L-Glutamate <=> Ammonia. L-Glutamate + NADP+ + H2O <=> 2-Oxoglutarate + Ammonia + NADPH + H+ (R00248, EC 1.4.1.13). Catalysed by glutamate synthase (NADPH) small chain: dcmb_37.
  L-Glutamine => L-Glutamate. 2 L-Glutamate + NADP+ <=> L-Glutamine + 2-Oxoglutarate + NADPH + H+ (R00114, EC 1.4.1.13). Catalysed by glutamate synthase (NADPH) small chain: dcmb_37.

The pathway described above: Nitrogen metabolism - Dehalococcoides mccartyi DCMB5
KEGG pathway dmd00910
Class: Metabolism > Energy metabolism
